2702.94 (emmamglass/Gardnerella_Pangenome): Fructose and mannose metabolism
Organism: Gardnerella vaginalis
5 reactions and 6 genes.
The model file names no subsystems; reactions are grouped by the subsystem or pathway that their identifiers have in BiGG, VMH, KEGG or MetaCyc, so a group may be only a fragment of its pathway.
Identifiers like cphy:B5808_05805 are KEGG genes, often of other species, which seem to stand in for this genome's matching genes.

- D-Mannose1-phosphate <=> D-mannose-6-phosphate in the cytosol. D-Mannose 6-phosphate 1,6-phosphomutase (EC 5.4.2.8), encoded by cphy:B5808_05805.
- ALPHA-D-GLUCOSE <=> D-Fructose in the cytosol. alpha-D-Glucose aldose-ketose-isomerase (EC 5.3.1.5), encoded by badl:BADO_0427.
- ATP + D-Fructose <=> ADP + H+ + 6-O-phosphonato-beta-D-fructofuranose in the cytosol. ATP:D-fructose 6-phosphotransferase (EC 2.7.1.1, 2.7.1.4), encoded by btp:D805_0648.
- 1,4-beta-D-Mannan + H2O <=> 2 beta-D-Mannose in the cytosol. beta-D-mannan hydrolases (EC 3.2.1.25), encoded by bde:BDP_1427 or bad:BAD_1030.
- D-fructose-1-phosphate <=> D-Glyceraldehyde + Glycerone-phosphate in the cytosol. D-Fructose 1-phosphate D-glyceraldehyde-3-phosphate-lyase (EC 4.1.2.13), encoded by bla:BLA_0119.

Genes: cphy:B5808_05805, badl:BADO_0427, bde:BDP_1427, bad:BAD_1030, bla:BLA_0119, btp:D805_0648